GCA_029023865.1 (dienerlab/2026_strain_course): stearate biosynthesis II (bacteria and plants)
Organism: an organism or community that the file does not name
114 reactions and 13 genes.

1. Butanoate:CoA ligase (AMP-forming) (rxn00873_c0), EC 6.2.1.2, 6.2.1.3
   ATP + CoA + Butyrate => PPi + H+ + AMP + Butyryl-CoA  (cytosol)

2. Palmitate:CoA ligase (AMP-forming) (rxn00947_c0), EC 6.2.1.2, 6.2.1.3
   ATP + CoA + Palmitate => PPi + H+ + AMP + Palmitoyl-CoA  (cytosol)

3. FACOAL140(ISO) (rxn05247_c0), EC 6.2.1.2, 6.2.1.3
   ATP + CoA + fa1 => PPi + AMP + fa1coa  (cytosol)

4. FACOAL150(anteiso) (rxn05248_c0), EC 6.2.1.2, 6.2.1.3
   ATP + CoA + fa4 => PPi + AMP + fa4coa  (cytosol)

5. FACOAL150(ISO) (rxn05249_c0), EC 6.2.1.2, 6.2.1.3
   ATP + CoA + fa3 => PPi + AMP + fa3coa  (cytosol)

6. FACOAL160(ISO) (rxn05250_c0), EC 6.2.1.2, 6.2.1.3
   ATP + CoA + fa6 => PPi + AMP + fa6coa  (cytosol)

7. FACOAL170(anteiso) (rxn05251_c0), EC 6.2.1.2, 6.2.1.3
   ATP + CoA + fa12 => PPi + AMP + fa12coa  (cytosol)

8. FACOAL170(ISO) (rxn05252_c0), EC 6.2.1.2, 6.2.1.3
   ATP + CoA + fa11 => PPi + AMP + fa11coa  (cytosol)

9. Dodecanoyl-[acyl-carrier protein]:malonyl-CoA C-acyltransferase(decarboxylating, oxoacyl- and enoyl-reducing) (rxn05324_c0), EC 2.3.1.85, 2.3.1.86
   H+ + NADH + (2E)-Dodecenoyl-[acp] => NAD + Dodecanoyl-ACP  (cytosol)
   Genes: CP118969_1_1143 or CP118969_1_1276 or CP118969_1_1947

10. dodecanoyl-[acyl-carrier-protein]:malonyl-[acyl-carrier-protein] C-acyltransferase (decarboxylating) (rxn05345_c0), EC 2.3.1.180
   H+ + Dodecanoyl-ACP + Malonyl-acyl-carrierprotein- => CO2 + 3-oxotetradecanoyl-acp + ACP  (cytosol)
   Genes: CP118969_1_1143 or CP118969_1_1276 or CP118969_1_1733 or CP118969_1_1752 or CP118969_1_1753 or CP118969_1_1756

11. (3R)-3-Hydroxytetradecanoyl-[acyl-carrier-protein]:NADP+ oxidoreductase (rxn05342_c0), EC 2.3.1.85, 2.3.1.86
   NADP + HMA <=> H+ + NADPH + 3-oxotetradecanoyl-acp  (cytosol)
   Genes: CP118969_1_1143 or CP118969_1_1276 or CP118969_1_1753

12. Dodecanoyl-[acyl-carrier-protein] hydrolase (rxn06556_c0), EC 3.1.2.21
   H2O + Dodecanoyl-ACP => H+ + ACP + ddca  (cytosol)
   Genes: CP118969_1_105 or CP118969_1_1143 or CP118969_1_1677 or CP118969_1_1701 or CP118969_1_2240

13. acyl-coenzyme A ligase (rxn09452_c0), EC 6.2.1.2, 6.2.1.3
   ATP + CoA + ddca => PPi + H+ + AMP + Lauroyl-CoA  (cytosol)

14. (3R)-3-Hydroxybutanoyl-[acyl-carrier-protein] hydro-lyase (rxn05329_c0), EC 4.2.1.59
   (R)-3-Hydroxybutanoyl-[acyl-carrier protein] => H2O + But-2-enoyl-[acyl-carrier protein]  (cytosol)
   Genes: CP118969_1_1750 or CP118969_1_1948

15. Butyryl-[acyl-carrier protein]:malonyl-CoA C-acyltransferase(decarboxylating, oxoacyl- and enoyl-reducing) (rxn05322_c0), EC 2.3.1.85, 2.3.1.86
   H+ + NADH + But-2-enoyl-[acyl-carrier protein] => NAD + Butyryl-ACP  (cytosol)
   Genes: CP118969_1_1143 or CP118969_1_1276 or CP118969_1_1947

16. butyryl-[acyl-carrier protein]:malonyl-[acyl-carrier-protein] C-acyltransferase (decarboxylating) (rxn05346_c0), EC 2.3.1.180
   H+ + Butyryl-ACP + Malonyl-acyl-carrierprotein- => CO2 + 3-Oxohexanoyl-[acp] + ACP  (cytosol)
   Genes: CP118969_1_1143 or CP118969_1_1276 or CP118969_1_1733 or CP118969_1_1752 or CP118969_1_1753 or CP118969_1_1756

17. (3R)-3-Hydroxyhexanoyl-[acyl-carrier-protein]:NADP+ oxidoreductase (rxn05337_c0), EC 2.3.1.85, 2.3.1.86
   NADP + D-3-Hydroxyhexanoyl-[acp] <=> H+ + NADPH + 3-Oxohexanoyl-[acp]  (cytosol)
   Genes: CP118969_1_1143 or CP118969_1_1276 or CP118969_1_1753

18. 3-hydroxyacyl-[acyl-carrier-protein] dehydratase (n-C4:0) (rxn07981_c0), EC 4.2.1.59
   (R)-3-Hydroxyacyl-[acyl-carrier protein] <=> H2O + But-2-enoyl-[acyl-carrier protein]  (cytosol)
   Genes: CP118969_1_1750 or CP118969_1_1948

19. (3R)-3-Hydroxybutanoyl-[acyl-carrier-protein] hydro-lyase (rxn05330_c0), EC 2.3.1.85, 2.3.1.86
   D-3-Hydroxyhexanoyl-[acp] <=> H2O + (2E)-Hexenoyl-[acp]  (cytosol)
   Genes: CP118969_1_1143 or CP118969_1_1276 or CP118969_1_1733 or CP118969_1_1750 or CP118969_1_1753 or CP118969_1_1948

20. Hexanoyl-[acyl-carrier protein]:malonyl-CoA C-acyltransferase(decarboxylating, oxoacyl- and enoyl-reducing) (rxn05326_c0), EC 2.3.1.85, 2.3.1.86
   H+ + NADH + (2E)-Hexenoyl-[acp] => NAD + Hexanoyl-ACP  (cytosol)
   Genes: CP118969_1_1143 or CP118969_1_1276 or CP118969_1_1947

21. hexanoyl-[acyl-carrier protein]:malonyl-[acyl-carrier-protein] C-acyltransferase (decarboxylating) (rxn05350_c0), EC 2.3.1.180
   H+ + Hexanoyl-ACP + Malonyl-acyl-carrierprotein- => CO2 + 3-oxooctanoyl-acp + ACP  (cytosol)
   Genes: CP118969_1_1143 or CP118969_1_1276 or CP118969_1_1733 or CP118969_1_1752 or CP118969_1_1753 or CP118969_1_1756

22. (3R)-3-Hydroxyoctanoyl-[acyl-carrier-protein]:NADP+ oxidoreductase (rxn05341_c0), EC 2.3.1.85, 2.3.1.86
   NADP + (R)-3-Hydroxyoctanoyl-[acyl-carrier protein] <=> H+ + NADPH + 3-oxooctanoyl-acp  (cytosol)
   Genes: CP118969_1_1143 or CP118969_1_1276 or CP118969_1_1753

23. (3R)-3-Hydroxypalmitoyl-[acyl-carrier-protein] hydro-lyase (rxn05332_c0), EC 2.3.1.85, 2.3.1.86
   R-3-hydroxypalmitoyl-acyl-carrierprotein- <=> H2O + (2E)-Hexadecenoyl-[acp]  (cytosol)
   Genes: CP118969_1_1143 or CP118969_1_1276 or CP118969_1_1733 or CP118969_1_1750 or CP118969_1_1753 or CP118969_1_1948

24. Hexadecanoyl-[acyl-carrier protein]:malonyl-CoA C-acyltransferase(decarboxylating, oxoacyl- and enoyl-reducing) (rxn05328_c0), EC 2.3.1.85, 2.3.1.86
   H+ + NADH + (2E)-Hexadecenoyl-[acp] => NAD + hexadecanoyl-acp  (cytosol)
   Genes: CP118969_1_1143 or CP118969_1_1276 or CP118969_1_1947

25. trans hexadecenoyl-[acp] reductase (rxn08392_c0), EC 1.3.1.9
   H+ + NADH + (2E)-Hexadecenoyl-[acp] => NAD + Palmitoyl-ACP  (cytosol)
   Genes: CP118969_1_1947

26. 3-oxoacyl-[acyl-carrier-protein] synthase (n-C18:0) (rxn08001_c0), EC 2.3.1.179, 2.3.1.41
   H+ + Malonyl-acyl-carrierprotein- + Palmitoyl-ACP => CO2 + ACP + 3-Oxooctadecanoyl-[acyl-carrier protein]  (cytosol)
   Genes: CP118969_1_1752

27. 3-oxoacyl-[acyl-carrier-protein] reductase (n-C18:0) (rxn07992_c0), EC 1.1.1.100
   H+ + NADPH + 3-Oxooctadecanoyl-[acyl-carrier protein] <=> NADP + R-3-Hydroxyoctadecanoyl-acyl-carrierprotein-  (cytosol)

28. 3-hydroxyacyl-[acyl-carrier-protein] dehydratase (n-C18:0) (rxn07979_c0), EC 4.2.1.59
   R-3-Hydroxyoctadecanoyl-acyl-carrierprotein- => H2O + trans-octadec-2-enoyl-[acyl-carrier protein]  (cytosol)
   Genes: CP118969_1_1750 or CP118969_1_1948

29. (3R)-3-Hydroxybutanoyl-[acyl-carrier-protein] hydro-lyase (rxn05334_c0), EC 2.3.1.85, 2.3.1.86
   (R)-3-Hydroxyoctanoyl-[acyl-carrier protein] => H2O + (2E)-Octenoyl-[acp]  (cytosol)
   Genes: CP118969_1_1143 or CP118969_1_1276 or CP118969_1_1733 or CP118969_1_1750 or CP118969_1_1753 or CP118969_1_1948

30. Octanoyl-[acyl-carrier protein]:malonyl-CoA C-acyltransferase(decarboxylating, oxoacyl- and enoyl-reducing) (rxn05325_c0), EC 2.3.1.85, 2.3.1.86
   H+ + NADH + (2E)-Octenoyl-[acp] => NAD + Octanoyl-ACP  (cytosol)
   Genes: CP118969_1_1143 or CP118969_1_1276 or CP118969_1_1947

31. Octanoyl-[acyl-carrier protein]:malonyl-[acyl-carrier-protein] C-acyltransferase (decarboxylating) (rxn05343_c0), EC 2.3.1.180
   H+ + Octanoyl-ACP + Malonyl-acyl-carrierprotein- => CO2 + 3-oxodecanoyl-acp + ACP  (cytosol)
   Genes: CP118969_1_1143 or CP118969_1_1276 or CP118969_1_1733 or CP118969_1_1752 or CP118969_1_1753 or CP118969_1_1756

32. (3R)-3-Hydroxydecanoyl-[acyl-carrier-protein]:NADP+ oxidoreductase (rxn05338_c0), EC 2.3.1.85, 2.3.1.86
   H+ + NADPH + 3-oxodecanoyl-acp => NADP + (R)-3-Hydroxydecanoyl-[acyl-carrier protein]  (cytosol)
   Genes: CP118969_1_1143 or CP118969_1_1276 or CP118969_1_1753

33. (3R)-3-Hydroxybutanoyl-[acyl-carrier-protein] hydro-lyase (rxn05333_c0), EC 2.3.1.85, 2.3.1.86
   (R)-3-Hydroxydecanoyl-[acyl-carrier protein] <=> H2O + (2E)-Decenoyl-[acp]  (cytosol)
   Genes: CP118969_1_1143 or CP118969_1_1276 or CP118969_1_1733 or CP118969_1_1750 or CP118969_1_1753 or CP118969_1_1948

34. Decanoyl-[acyl-carrier protein]:malonyl-CoA C-acyltransferase(decarboxylating, oxoacyl- and enoyl-reducing) (rxn05327_c0), EC 2.3.1.85, 2.3.1.86
   H+ + NADH + (2E)-Decenoyl-[acp] => NAD + Decanoyl-ACP  (cytosol)
   Genes: CP118969_1_1143 or CP118969_1_1276 or CP118969_1_1947

35. Decanoyl-[acyl-carrier protein]:malonyl-[acyl-carrier-protein] C-acyltransferase (decarboxylating) (rxn05348_c0), EC 2.3.1.180
   H+ + Decanoyl-ACP + Malonyl-acyl-carrierprotein- => CO2 + 3-oxododecanoyl-acp + ACP  (cytosol)
   Genes: CP118969_1_1143 or CP118969_1_1276 or CP118969_1_1733 or CP118969_1_1752 or CP118969_1_1753 or CP118969_1_1756

36. (3R)-3-Hydroxydodecanoyl-[acyl-carrier-protein]:NADP+ oxidoreductase (rxn05340_c0), EC 2.3.1.85, 2.3.1.86
   NADP + D-3-Hydroxydodecanoyl-[acp] <=> H+ + NADPH + 3-oxododecanoyl-acp  (cytosol)
   Genes: CP118969_1_1143 or CP118969_1_1276 or CP118969_1_1753

37. fatty-acyl-ACP hydrolase (rxn08433_c0), EC 3.1.2.14
   H2O + Decanoyl-ACP => H+ + ACP + Decanoate  (cytosol)

38. fatty-acid--CoA ligase (decanoate), peroxisomal (rxn09453_c0), EC 6.2.1.2, 6.2.1.3
   ATP + CoA + Decanoate => PPi + H+ + AMP + Decanoyl-CoA  (cytosol)

39. fatty-acyl-ACP hydrolase (rxn08438_c0), EC 3.1.2.14
   H2O + Octanoyl-ACP => H+ + ACP + octanoate  (cytosol)

40. octanoyl-CoA ligase (rxn09444_c0), EC 6.2.1.2, 6.2.1.3
   ATP + CoA + octanoate => PPi + H+ + AMP + Octanoyl-CoA  (cytosol)

41. (3R)-3-Hydroxypalmitoyl-[acyl-carrier-protein] hydro-lyase (rxn05335_c0), EC 2.3.1.85, 2.3.1.86
   HMA <=> H2O + (2E)-Tetradecenoyl-[acp]  (cytosol)
   Genes: CP118969_1_1143 or CP118969_1_1276 or CP118969_1_1733 or CP118969_1_1750 or CP118969_1_1753 or CP118969_1_1948

42. Tetradecanoyl-[acyl-carrier protein]:malonyl-CoA C-acyltransferase(decarboxylating, oxoacyl- and enoyl-reducing) (rxn05323_c0), EC 2.3.1.85, 2.3.1.86
   H+ + NADH + (2E)-Tetradecenoyl-[acp] => NAD + Myristoyl-ACP  (cytosol)
   Genes: CP118969_1_1143 or CP118969_1_1276 or CP118969_1_1947

43. Tetradecanoyl-[acyl-carrier protein]:malonyl-[acyl-carrier-protein] C-acyltransferase (decarboxylating) (rxn05344_c0), EC 2.3.1.180
   H+ + Myristoyl-ACP + Malonyl-acyl-carrierprotein- => CO2 + 3-oxohexadecanoyl-acp + ACP  (cytosol)
   Genes: CP118969_1_1143 or CP118969_1_1276 or CP118969_1_1733 or CP118969_1_1752 or CP118969_1_1753 or CP118969_1_1756

44. (3R)-3-Hydroxypalmitoyl-[acyl-carrier-protein]:NADP+ oxidoreductase (rxn05336_c0), EC 2.3.1.85, 2.3.1.86
   NADP + R-3-hydroxypalmitoyl-acyl-carrierprotein- <=> H+ + NADPH + 3-oxohexadecanoyl-acp  (cytosol)
   Genes: CP118969_1_1143 or CP118969_1_1276 or CP118969_1_1753

45. fatty-acyl-ACP hydrolase (rxn08434_c0), EC 3.1.2.14
   H2O + Myristoyl-ACP => H+ + ACP + Myristic acid  (cytosol)

46. acyl-coenzyme A ligase (rxn05736_c0), EC 6.2.1.2, 6.2.1.3
   ATP + CoA + Myristic acid => PPi + H+ + AMP + Myristoyl-CoA  (cytosol)

47. (3R)-3-Hydroxybutanoyl-[acyl-carrier protein]:NADP+ oxidoreductase (rxn05339_c0), EC 2.3.1.85, 2.3.1.86
   NADP + (R)-3-Hydroxybutanoyl-[acyl-carrier protein] <=> H+ + NADPH + Acetoacetyl-ACP  (cytosol)
   Genes: CP118969_1_1143 or CP118969_1_1276 or CP118969_1_1753

48. Acyl-[acyl-carrier-protein]:malonyl-[acyl-carrier-protein] C-acyltransferase (decarboxylating) (rxn05347_c0), EC 2.3.1.180
   H+ + Malonyl-acyl-carrierprotein- + Acetyl-ACP => CO2 + Acetoacetyl-ACP + ACP  (cytosol)
   Genes: CP118969_1_1143 or CP118969_1_1276 or CP118969_1_1733 or CP118969_1_1752 or CP118969_1_1753 or CP118969_1_1756

49. 4-methyl-3-oxo-hexanoyl-ACP:NADP+ oxidoreductase (rxn05360_c0), EC 1.1.1.100
   H+ + NADPH + 4-methyl-3-oxo-hexanoyl-ACP <=> NADP + 4-methyl-3-hydroxy-hexanoyl-ACP  (cytosol)

50. 6-methyl-3-oxo-octanoyl-ACP:NADP+ oxidoreductase (rxn05364_c0), EC 1.1.1.100
   H+ + NADPH + 6-methyl-3-oxo-octanoyl-ACP <=> NADP + 6-methyl-3-hydroxy-octanoyl-ACP  (cytosol)

51. 8-methyl-3-oxo-decanoyl-ACP:NADP+ oxidoreductase (rxn05368_c0), EC 1.1.1.100
   H+ + NADPH + 8-methyl-3-oxo-decanoyl-ACP <=> NADP + 8-methyl-3-hydroxy-decanoyl-ACP  (cytosol)

52. 10-methyl-3-oxo-dodecanoyl-ACP:NADP+ oxidoreductase (rxn05372_c0), EC 1.1.1.100
   H+ + NADPH + 10-methyl-3-oxo-dodecanoyl-ACP <=> NADP + 10-methyl-3-hydroxy-dodecanoyl-ACP  (cytosol)

53. 12-methyl-3-oxo-tetra-decanoyl-ACP:NADP+ oxidoreductase (rxn05376_c0), EC 1.1.1.100
   H+ + NADPH + 12-methyl-3-oxo-tetra-decanoyl-ACP <=> NADP + 12-methyl-3-hydroxy-tetra-decanoyl-ACP  (cytosol)

54. 14-methyl-3-oxo-hexa-decanoyl-ACP:NADP+ oxidoreductase (rxn05380_c0), EC 1.1.1.100
   H+ + NADPH + 14-methyl-3-oxo-hexa-decanoyl-ACP <=> NADP + 14-methyl-3-hydroxy-hexa-decanoyl-ACP  (cytosol)

55. 5-methyl-3-oxo-hexanoyl-ACP:NADP+ oxidoreductase (rxn05385_c0), EC 1.1.1.100
   H+ + NADPH + 5-methyl-3-oxo-hexanoyl-ACP <=> NADP + 5-methyl-3-hydroxy-hexanoyl-ACP  (cytosol)

56. 7-methyl-3-oxo-octanoyl-ACP:NADP+ oxidoreductase (rxn05389_c0), EC 1.1.1.100
   H+ + NADPH + 7-methyl-3-oxo-octanoyl-ACP <=> NADP + 7-methyl-3-hydroxy-octanoyl-ACP  (cytosol)

57. 9-methyl-3-oxo-decanoyl-ACP:NADP+ oxidoreductase (rxn05393_c0), EC 1.1.1.100
   H+ + NADPH + 9-methyl-3-oxo-decanoyl-ACP <=> NADP + 9-methyl-3-hydroxy-decanoyl-ACP  (cytosol)

58. 11-methyl-3-oxo-dodecanoyl-ACP:NADP+ oxidoreductase (rxn05397_c0), EC 1.1.1.100
   H+ + NADPH + 11-methyl-3-oxo-dodecanoyl-ACP <=> NADP + 11-methyl-3-hydroxy-dodecanoyl-ACP  (cytosol)

59. 13-methyl-3-oxo-tetra-decanoyl-ACP:NADP+ oxidoreductase (rxn05401_c0), EC 1.1.1.100
   H+ + NADPH + 13-methyl-3-oxo-tetra-decanoyl-ACP <=> NADP + 13-methyl-3-hydroxy-tetra-decanoyl-ACP  (cytosol)

60. 15-methyl-3-oxo-hexa-decanoyl-ACP:NADP+ oxidoreductase (rxn05405_c0), EC 1.1.1.100
   H+ + NADPH + 15-methyl-3-oxo-hexa-decanoyl-ACP <=> NADP + 15-methyl-3-hydroxy-hexa-decanoyl-ACP  (cytosol)

61. 4-methyl-3-oxo-pentanoyl-ACP:NADP+ oxidoreductase (rxn05410_c0), EC 1.1.1.100
   H+ + NADPH + 4-methyl-3-oxo-pentanoyl-ACP <=> NADP + 4-methyl-3-hydroxy-pentanoyl-ACP  (cytosol)

62. 6-methyl-3-oxo-heptanoyl-ACP:NADP+ oxidoreductase (rxn05414_c0), EC 1.1.1.100
   H+ + NADPH + 6-methyl-3-oxo-heptanoyl-ACP <=> NADP + 6-methyl-3-hydroxy-heptanoyl-ACP  (cytosol)

63. 8-methyl-3-oxo-nonanoyl-ACP:NADP+ oxidoreductase (rxn05418_c0), EC 1.1.1.100
   H+ + NADPH + 8-methyl-3-oxo-nonanoyl-ACP <=> NADP + 8-methyl-3-hydroxy-nonanoyl-ACP  (cytosol)

64. 10-methyl-3-oxo-undecanoyl-ACP:NADP+ oxidoreductase (rxn05422_c0), EC 1.1.1.100
   H+ + NADPH + 10-methyl-3-oxo-undecanoyl-ACP <=> NADP + 10-methyl-3-hydroxy-undecanoyl-ACP  (cytosol)

65. 12-methyl-3-oxo-tridecanoyl-ACP:NADP+ oxidoreductase (rxn05426_c0), EC 1.1.1.100
   H+ + NADPH + 12-methyl-3-oxo-tridecanoyl-ACP <=> NADP + 12-methyl-3-hydroxy-tridecanoyl-ACP  (cytosol)

66. 14-methyl-3-oxo-pentadecanoyl-ACP:NADP+ oxidoreductase (rxn05430_c0), EC 1.1.1.100
   H+ + NADPH + 14-methyl-3-oxo-pentadecanoyl-ACP <=> NADP + 14-methyl-3-hydroxy-pentadecanoyl-ACP  (cytosol)

67. 3-Hydroxyoctodecanoyl-ACP:NADP+ oxidoreductase (rxn05461_c0), EC 1.1.1.100
   H+ + NADPH + 3-Oxooctodecanoyl-ACP <=> NADP + 3-Hydroxyoctodecanoyl-ACP  (cytosol)

68. acyl-[acyl-carrier-protein]:NAD+ oxidoreductase (rxn05994_c0), EC 1.3.1.9
   H+ + NADH + trans-2,3-Dehydroacyl-[acyl-carrier protein] => NAD + Acyl-[acyl-carrier protein]  (cytosol)
   Genes: CP118969_1_1947

69. (3R)-3-Hydroxypalmitoyl-[acyl-carrier protein] hydro-lyase (rxn06698_c0), EC 4.2.1.59
   R-3-hydroxypalmitoyl-acyl-carrierprotein- <=> H2O + 2-Hexadecenoyl-[acyl-carrier protein]  (cytosol)
   Genes: CP118969_1_1750 or CP118969_1_1948

70. rxn07579 (rxn07579_c0), EC 1.3.1.9
   H+ + NADH + (2E)-Octadecenoyl-[acp] => NAD + Stearoyl-[acyl-carrier protein]  (cytosol)
   Genes: CP118969_1_1947

71. RXN-9548 (rxn34724_c0), EC 3.1.2.14
   H2O + Stearoyl-[acyl-carrier protein] => H+ + ACP + ocdca  (cytosol)

72. acyl-coenzyme A ligase (rxn09449_c0), EC 6.2.1.2, 6.2.1.3
   ATP + CoA + ocdca => PPi + H+ + AMP + strcoa  (cytosol)

73. 3-oxoacyl-[acyl-carrier-protein] synthase (n-C12:1) (rxn07997_c0), EC 2.3.1.179, 2.3.1.41
   H+ + Malonyl-acyl-carrierprotein- + cis-dec-3-enoyl-[acyl-carrier protein] => CO2 + ACP + 3-oxo-cis-dodec-5-enoyl-[acyl-carrier protein]  (cytosol)
   Genes: CP118969_1_1752

74. 3-oxoacyl-[acyl-carrier-protein] reductase (n-C12:1) (rxn07987_c0), EC 1.1.1.100
   H+ + NADPH + 3-oxo-cis-dodec-5-enoyl-[acyl-carrier protein] <=> NADP + (R)-3-hydroxy-cis-dodec-5-enoyl-[acyl-carrier protein]  (cytosol)

75. 3-hydroxyacyl-[acyl-carrier-protein] dehydratase (n-C12:1) (rxn07976_c0), EC 4.2.1.59
   (R)-3-hydroxy-cis-dodec-5-enoyl-[acyl-carrier protein] => H2O + trans-3-cis-5-dodecenoyl-[acyl-carrier protein]  (cytosol)
   Genes: CP118969_1_1750 or CP118969_1_1948

76. enoyl-[acyl-carrier-protein] reductase (NADH) (n-C12:1) (rxn08386_c0), EC 1.3.1.9
   H+ + NADH + trans-3-cis-5-dodecenoyl-[acyl-carrier protein] <=> NAD + cis-dodec-5-enoyl-[acyl-carrier protein]  (cytosol)
   Genes: CP118969_1_1947

77. 3-oxoacyl-[acyl-carrier-protein] synthase (n-C14:1) (rxn07998_c0), EC 2.3.1.179, 2.3.1.41
   H+ + Malonyl-acyl-carrierprotein- + cis-dodec-5-enoyl-[acyl-carrier protein] => CO2 + ACP + 3-oxo-cis-myristol-7-eoyl-[acyl-carrier protein]  (cytosol)
   Genes: CP118969_1_1752

78. 3-oxoacyl-[acyl-carrier-protein] reductase (n-C14:1) (rxn07989_c0), EC 1.1.1.100
   H+ + NADPH + 3-oxo-cis-myristol-7-eoyl-[acyl-carrier protein] <=> NADP + (R)-3-hydroxy-cis-myristol-7-eoyl-[acyl-carrier protein]  (cytosol)

79. 3-hydroxyacyl-[acyl-carrier-protein] dehydratase (n-C14:1) (rxn07977_c0), EC 4.2.1.59
   (R)-3-hydroxy-cis-myristol-7-eoyl-[acyl-carrier protein] => H2O + trans-3-cis-7-myristoleoyl-[acyl-carrier protein]  (cytosol)
   Genes: CP118969_1_1750 or CP118969_1_1948

80. enoyl-[acyl-carrier-protein] reductase (NADH) (n-C14:1) (rxn08390_c0), EC 1.3.1.9
   H+ + NADH + trans-3-cis-7-myristoleoyl-[acyl-carrier protein] <=> NAD + Tetradecenoyl-ACP  (cytosol)
   Genes: CP118969_1_1947

81. 3-oxoacyl-[acyl-carrier-protein] synthase (n-C16:1) (rxn08000_c0), EC 2.3.1.179, 2.3.1.41
   H+ + Malonyl-acyl-carrierprotein- + Tetradecenoyl-ACP => CO2 + ACP + 3-oxo-cis-palm-9-eoyl-[acyl-carrier protein]  (cytosol)
   Genes: CP118969_1_1752

82. 3-oxoacyl-[acyl-carrier-protein] reductase (n-C16:1) (rxn07991_c0), EC 1.1.1.100
   H+ + NADPH + 3-oxo-cis-palm-9-eoyl-[acyl-carrier protein] <=> NADP + (R)-3-hydroxy-cis-palm-9-eoyl-[acyl-carrier protein]  (cytosol)

83. 3-hydroxyacyl-[acyl-carrier-protein] dehydratase (n-C16:1) (rxn07978_c0), EC 4.2.1.59
   (R)-3-hydroxy-cis-palm-9-eoyl-[acyl-carrier protein] => H2O + trans-3-cis-9-palmitoleoyl-[acyl-carrier protein]  (cytosol)
   Genes: CP118969_1_1750 or CP118969_1_1948

84. enoyl-[acyl-carrier-protein] reductase (NADH) (n-C16:1) (rxn08394_c0), EC 1.3.1.9
   H+ + NADH + trans-3-cis-9-palmitoleoyl-[acyl-carrier protein] <=> NAD + Hexadecenoyl-ACP  (cytosol)
   Genes: CP118969_1_1947

85. 3-oxoacyl-[acyl-carrier-protein] synthase (n-C18:1) (rxn08002_c0), EC 2.3.1.179, 2.3.1.41
   H+ + Malonyl-acyl-carrierprotein- + Hexadecenoyl-ACP => CO2 + ACP + 3-oxo-cis-vacc-11-enoyl-[acyl-carrier protein]  (cytosol)
   Genes: CP118969_1_1752

86. 3-oxoacyl-[acyl-carrier-protein] reductase (n-C18:1) (rxn07993_c0), EC 1.1.1.100
   H+ + NADPH + 3-oxo-cis-vacc-11-enoyl-[acyl-carrier protein] <=> NADP + (R)-3-hydroxy-cis-vacc-11-enoyl-[acyl-carrier protein]  (cytosol)

87. 3-hydroxyacyl-[acyl-carrier-protein] dehydratase (n-C18:1) (rxn07980_c0), EC 4.2.1.59
   (R)-3-hydroxy-cis-vacc-11-enoyl-[acyl-carrier protein] => H2O + trans-3-cis-11-vacceoyl-[acyl-carrier protein]  (cytosol)
   Genes: CP118969_1_1750 or CP118969_1_1948

88. enoyl-[acyl-carrier-protein] reductase (NADH) (n-C18:1) (rxn08398_c0), EC 1.3.1.9
   H+ + NADH + trans-3-cis-11-vacceoyl-[acyl-carrier protein] <=> NAD + Octadecenoyl-ACP  (cytosol)
   Genes: CP118969_1_1947

89. fatty-acid-CoA ligase (decanoate transport via vectoral Co-A coupling) (rxn08448_c0), EC 6.2.1.2, 6.2.1.3
   ATP [cytosol] + CoA [cytosol] + H+ [extracellular space] + Decanoate [extracellular space] => PPi [cytosol] + 2 H+ [cytosol] + AMP [cytosol] + Decanoyl-CoA [cytosol]

90. fatty-acid-CoA ligase (dodecanoate transport via vectoral Co-A coupling) (rxn08449_c0), EC 6.2.1.2, 6.2.1.3
   ATP [cytosol] + CoA [cytosol] + H+ [extracellular space] + ddca [extracellular space] => PPi [cytosol] + 2 H+ [cytosol] + AMP [cytosol] + Lauroyl-CoA [cytosol]

91. fatty-acid-CoA ligase (tetradecanoate transport via vectoral Co-A coupling) (rxn08450_c0), EC 6.2.1.2, 6.2.1.3
   ATP [cytosol] + CoA [cytosol] + H+ [extracellular space] + Myristic acid [extracellular space] => PPi [cytosol] + 2 H+ [cytosol] + AMP [cytosol] + Myristoyl-CoA [cytosol]

92. fatty-acid-CoA ligase (tetradecenoate transport via vectoral Co-A coupling) (rxn08451_c0), EC 6.2.1.2, 6.2.1.3
   ATP [cytosol] + CoA [cytosol] + H+ [extracellular space] + tetradecenoate [extracellular space] => PPi [cytosol] + H+ [cytosol] + AMP [cytosol] + Tetradecenoyl-CoA [cytosol]

93. fatty-acid-CoA ligase (hexadecanoate transport via vectoral Co-A coupling) (rxn08452_c0), EC 6.2.1.2, 6.2.1.3
   ATP [cytosol] + CoA [cytosol] + H+ [extracellular space] + Palmitate [extracellular space] => PPi [cytosol] + 2 H+ [cytosol] + AMP [cytosol] + Palmitoyl-CoA [cytosol]

94. fatty-acid-CoA ligase (hexadecenoate transport via vectoral Co-A coupling) (rxn08453_c0), EC 6.2.1.2, 6.2.1.3
   ATP [cytosol] + CoA [cytosol] + H+ [extracellular space] + hexadecenoate [extracellular space] => PPi [cytosol] + H+ [cytosol] + AMP [cytosol] + Hexadecenoyl-CoA [cytosol]

95. fatty-acid-CoA ligase (octadecanoate transport via vectoral Co-A coupling) (rxn08454_c0), EC 6.2.1.2, 6.2.1.3
   ATP [cytosol] + CoA [cytosol] + H+ [extracellular space] + ocdca [extracellular space] => PPi [cytosol] + 2 H+ [cytosol] + AMP [cytosol] + strcoa [cytosol]

96. fatty-acid-CoA ligase (octadecenoate transport via vectoral Co-A coupling) (rxn08455_c0), EC 6.2.1.2, 6.2.1.3
   ATP [cytosol] + CoA [cytosol] + H+ [extracellular space] + octadecenoate [extracellular space] => PPi [cytosol] + H+ [cytosol] + AMP [cytosol] + Octadecenoyl-CoA [cytosol]

97. fatty-acid-CoA ligase (hexanoate transport via vectoral Co-A coupling) (rxn08456_c0), EC 6.2.1.2, 6.2.1.3
   ATP [cytosol] + CoA [cytosol] + H+ [extracellular space] + Hexanoate [extracellular space] => PPi [cytosol] + 2 H+ [cytosol] + AMP [cytosol] + Hexanoyl-CoA [cytosol]

98. fatty-acid-CoA ligase (octanoate transport via vectoral Co-A coupling) (rxn08457_c0), EC 6.2.1.2, 6.2.1.3
   ATP [cytosol] + CoA [cytosol] + H+ [extracellular space] + octanoate [extracellular space] => PPi [cytosol] + 2 H+ [cytosol] + AMP [cytosol] + Octanoyl-CoA [cytosol]

99. fatty-acid--CoA ligase (octadecynoate) (rxn09447_c0), EC 6.2.1.2, 6.2.1.3
   ATP + CoA + octadecynoate => PPi + AMP + Octadecynoyl-CoA  (cytosol)

100. fatty-acyl-ACP hydrolase (rxn09456_c0), EC 3.1.2.14
   H2O + Octadecanoyl-ACP => H+ + ACP + ocdca  (cytosol)

101. fatty-acid--CoA ligase (Iso-C16:1) (rxn10019_c0), EC 6.2.1.2, 6.2.1.3
   ATP + CoA + Fatty acid (Iso-C16:1) <=> PPi + H+ + AMP + Iso-C16:1 CoA  (cytosol)

102. fatty-acid--CoA ligase (anteiso-C17:1) (rxn10020_c0), EC 6.2.1.2, 6.2.1.3
   ATP + CoA + Fatty acid (Anteiso-C17:1) <=> PPi + H+ + AMP + Anteiso-C17:1 CoA  (cytosol)

103. fatty-acid--CoA ligase (Iso-C17:1) (rxn10021_c0), EC 6.2.1.2, 6.2.1.3
   ATP + CoA + Fatty acid (Iso-C17:1) <=> PPi + H+ + AMP + Iso-C17:1 CoA  (cytosol)

104. fatty-acid--CoA ligase (Iso-C14:0) (rxn10404_c0), EC 6.2.1.2, 6.2.1.3
   ATP + CoA + fa1 => PPi + AMP + Iso-C14:0 CoA  (cytosol)

105. fatty-acid--CoA ligase (anteiso-C15:0) (rxn10405_c0), EC 6.2.1.2, 6.2.1.3
   ATP + CoA + fa4 => PPi + AMP + Anteiso-C15:0 CoA  (cytosol)

106. fatty-acid--CoA ligase (Iso-C15:0) (rxn10406_c0), EC 6.2.1.2, 6.2.1.3
   ATP + CoA + fa3 => PPi + AMP + Iso-C15:0 CoA  (cytosol)

107. fatty-acid--CoA ligase (Iso-C16:0) (rxn10407_c0), EC 6.2.1.2, 6.2.1.3
   ATP + CoA + fa6 => PPi + AMP + Iso-C16:0 CoA  (cytosol)

108. fatty-acid--CoA ligase (Iso-C17:0) (rxn10409_c0), EC 6.2.1.2, 6.2.1.3
   ATP + CoA + fa11 => PPi + AMP + Iso-C17:0 CoA  (cytosol)

109. acyl coa transferase (c18:1(c9)) (rxn12282_c0), EC 6.2.1.2, 6.2.1.3
   ATP + CoA + Oleate => PPi + H+ + AMP + cis-octadec-9-enoyl-coa  (cytosol)

110. b-ketoacyl synthetase (Iso-C14:0) (rxn13667_c0), EC 2.3.1.179, 2.3.1.41
   12 H+ + 8 NADPH + 4 Malonyl-acyl-carrierprotein- + Iso-C6:0 ACP => 4 H2O + 4 CO2 + 8 NADP + 4 ACP + Iso-C14:0 ACP  (cytosol)
   Genes: CP118969_1_1752

111. b-ketoacyl synthetase (Iso-C15:0) (rxn13668_c0), EC 2.3.1.179, 2.3.1.41
   12 H+ + 8 NADPH + 4 Malonyl-acyl-carrierprotein- + Iso-C7:0 ACP => 4 H2O + 4 CO2 + 8 NADP + 4 ACP + iso-C15:0 ACP  (cytosol)
   Genes: CP118969_1_1752

112. b-ketoacyl synthetase (C15:0) (rxn13669_c0), EC 2.3.1.179, 2.3.1.41
   15 H+ + 10 NADPH + 5 Malonyl-acyl-carrierprotein- + Fatty Acid (n-C5:0 ACP) => 5 H2O + 5 CO2 + 10 NADP + 5 ACP + pentadecanoyl-ACP (n-C15:0ACP)  (cytosol)
   Genes: CP118969_1_1752

113. b-ketoacyl synthetase (Iso-C16:0) (rxn13671_c0), EC 2.3.1.179, 2.3.1.41
   15 H+ + 10 NADPH + 5 Malonyl-acyl-carrierprotein- + Iso-C6:0 ACP => 5 H2O + 5 CO2 + 10 NADP + 5 ACP + Iso-C16:0 ACP  (cytosol)
   Genes: CP118969_1_1752

114. b-ketoacyl synthetase (C17:0) (rxn13673_c0), EC 2.3.1.179, 2.3.1.41
   18 H+ + 12 NADPH + 6 Malonyl-acyl-carrierprotein- + Fatty Acid (n-C5:0 ACP) => 6 H2O + 6 CO2 + 12 NADP + 6 ACP + heptadecanoyl-ACP (n-C17:0ACP)  (cytosol)
   Genes: CP118969_1_1752

Genes: CP118969_1_1143, CP118969_1_1276, CP118969_1_1947, CP118969_1_1750, CP118969_1_1948, CP118969_1_1733, CP118969_1_1753, CP118969_1_1752, CP118969_1_1756, CP118969_1_105, CP118969_1_1677, CP118969_1_1701, CP118969_1_2240